Metabolic pathways - Swingsia samuiensis (part 3 of 6)
KEGG pathway ssam01100
Organism: Swingsia samuiensis (Prokaryotes > Bacteria > Alphaproteobacteria > Swingsia)
The steps and any description are KEGG's general ones. This genome's genes are matched to them by orthology.

GDP-Man biosynthesis, Fru-6P => GDP-Man (module M01000, complete in this genome):
Step 3: D-Mannose 1-phosphate <=> GDP-mannose. GTP + D-Mannose 1-phosphate <=> Diphosphate + GDP-mannose (R00885, EC 2.7.7.13). Catalysed by mannose-1-phosphate guanylyltransferase / mannose-6-phosphate isomerase: E3D00_06995.

Cysteine biosynthesis, serine => cysteine (module M00021, complete in this genome):
Step 1: L-Serine <=> O-Acetyl-L-serine. L-Serine + Acetyl-CoA <=> O-Acetyl-L-serine + CoA (R00586, EC 2.3.1.30). Catalysed by serine O-acetyltransferase: cysE (E3D00_05575).
Step 2: O-Acetyl-L-serine + Hydrogen sulfide <=> L-Cysteine. O-Acetyl-L-serine + Hydrogen sulfide <=> L-Cysteine + Acetate (R00897, EC 2.5.1.47). Catalysed by cysteine synthase: E3D00_02675, cysK (E3D00_03220).

Glutathione biosynthesis, glutamate => glutathione (module M00118, complete in this genome):
Step 1: L-Glutamate <=> gamma-L-Glutamyl-L-cysteine. ATP + L-Glutamate + L-Cysteine <=> ADP + Orthophosphate + gamma-L-Glutamyl-L-cysteine (R00894, EC 6.3.2.2). Catalysed by glutamate---cysteine ligase: E3D00_08805.
Step 2: gamma-L-Glutamyl-L-cysteine <=> Glutathione. ATP + gamma-L-Glutamyl-L-cysteine + Glycine <=> ADP + Orthophosphate + Glutathione (R00497, EC 6.3.2.3). Catalysed by glutathione synthase: gshB (E3D00_08290).

Proline degradation, proline => glutamate (module M00970, complete in this genome):
Step 1: L-Proline <=> (S)-1-Pyrroline-5-carboxylate. L-Proline + Quinone <=> (S)-1-Pyrroline-5-carboxylate + Hydroquinone (R01253, EC 1.5.5.2). Catalysed by RHH-type transcriptional regulator, proline utilization regulon repressor / proline dehydrogenase / delta 1-pyrroline-5-carboxylate dehydrogenase: putA (E3D00_05300), putA (E3D00_09285).
Step 2: (S)-1-Pyrroline-5-carboxylate <=> L-Glutamate 5-semialdehyde. L-Glutamate 5-semialdehyde <=> (S)-1-Pyrroline-5-carboxylate + H2O (R03314). Non-enzymatic.
Step 3: L-Glutamate 5-semialdehyde <=> L-Glutamate. L-Glutamate 5-semialdehyde + NADP+ + H2O <=> L-Glutamate + NADPH + H+ (R13148, EC 1.2.1.88). Catalysed by RHH-type transcriptional regulator, proline utilization regulon repressor / proline dehydrogenase / delta 1-pyrroline-5-carboxylate dehydrogenase: putA.

UDP-GlcA/GalA biosynthesis, UDP-Glc => UDP-GlcA => UDP-GalA (module M00999, complete in this genome):
Step 1: UDP-glucose <=> UDP-glucuronate. UDP-glucose + H2O + 2 NAD+ <=> UDP-glucuronate + 2 NADH + 2 H+ (R00286, EC 1.1.1.22). Catalysed by UDPglucose 6-dehydrogenase: E3D00_04010.
Step 2: UDP-glucuronate <=> UDP-D-galacturonate (R01385, EC 5.1.3.6). Catalysed by UDP-glucuronate 4-epimerase: E3D00_04875.

UDP-Galf biosynthesis, UDP-Glc => UDP-Galf (module M01004, complete in this genome):
Step 1: UDP-glucose <=> UDP-alpha-D-galactose (R00291, EC 5.1.3.2). Catalysed by UDP-glucose 4-epimerase: galE (E3D00_04955).
Step 2: UDP-alpha-D-galactose <=> UDP-alpha-D-galactofuranose (R00505, EC 5.4.99.9). Catalysed by UDP-galactopyranose mutase: glf (E3D00_04960).

Cobalamin biosynthesis, anaerobic, uroporphyrinogen III => sirohydrochlorin => cobyrinate a,c-diamide (module M00924, partly present):
Step 1: Uroporphyrinogen III <=> Precorrin 2. 2 S-Adenosyl-L-methionine + Uroporphyrinogen III <=> 2 S-Adenosyl-L-homocysteine + Precorrin 2 (R03194, EC 2.1.1.107). Catalysed by uroporphyrin-III C-methyltransferase / precorrin-2 dehydrogenase / sirohydrochlorin ferrochelatase: cobA (E3D00_09185).
Step 2: Precorrin 2 <=> Sirohydrochlorin. Precorrin 2 + NAD+ <=> Sirohydrochlorin + NADH + H+ (R03947, EC 1.3.1.76). Catalysed by uroporphyrin-III C-methyltransferase / precorrin-2 dehydrogenase / sirohydrochlorin ferrochelatase: cobA.
Step 3: Sirohydrochlorin <=> Cobalt-sirohydrochlorin. Reaction R05807. No gene is listed for this step.
Step 4: Cobalt-sirohydrochlorin <=> Cobalt-factor III. Cobalt-sirohydrochlorin + S-Adenosyl-L-methionine <=> Cobalt-factor III + S-Adenosyl-L-homocysteine (R05808, EC 2.1.1.151). Catalysed by precorrin-2/cobalt-factor-2 C20-methyltransferase: E3D00_09375.
Step 5: Cobalt-factor III <=> Cobalt-precorrin 4. S-Adenosyl-L-methionine + Cobalt-factor III + Reduced acceptor <=> S-Adenosyl-L-homocysteine + Cobalt-precorrin 4 + Acceptor (R11580, EC 2.1.1.272). Catalysed by precorrin-3B C17-methyltransferase / cobalt-factor III methyltransferase: cobJ (E3D00_09380).
Step 6: Cobalt-precorrin 4 <=> Cobalt-precorrin 5A. Cobalt-precorrin 4 + S-Adenosyl-L-methionine <=> Cobalt-precorrin 5A + S-Adenosyl-L-homocysteine (R05810, EC 2.1.1.271). Catalysed by precorrin-4/cobalt-precorrin-4 C11-methyltransferase: cobM (E3D00_09400).
Step 7: Cobalt-precorrin 5A <=> Cobalt-precorrin 5B. Cobalt-precorrin 5A + H2O <=> Cobalt-precorrin 5B + Acetaldehyde (R07772, EC 3.7.1.12). Catalysed by cobalt-precorrin 5A hydrolase: E3D00_09395.
Step 8: Cobalt-precorrin 5B <=> Cobalt-precorrin 6. Cobalt-precorrin 5B + S-Adenosyl-L-methionine <=> Cobalt-precorrin 6 + S-Adenosyl-L-homocysteine (R07773, EC 2.1.1.195). Catalysed by cobalt-precorrin-5B (C1)-methyltransferase: E3D00_09405.
Step 9: Cobalt-precorrin 6 <=> Cobalt-dihydro-precorrin 6. Cobalt-precorrin 6 + NADH + H+ <=> Cobalt-dihydro-precorrin 6 + NAD+ (R05812, EC 1.3.1.106). Catalysed by precorrin-6A/cobalt-precorrin-6A reductase: E3D00_09385.
Step 10: Cobalt-dihydro-precorrin 6 <=> Cobalt-precorrin 7. Cobalt-dihydro-precorrin 6 + S-Adenosyl-L-methionine <=> Cobalt-precorrin 7 + S-Adenosyl-L-homocysteine + CO2 (R07774, EC 2.1.1.196). Catalysed by precorrin-6B C5,15-methyltransferase / cobalt-precorrin-6B C5,C15-methyltransferase: cbiE (E3D00_09390).
Step 11: Cobalt-precorrin 7 <=> Cobalt-precorrin 8. Cobalt-precorrin 7 + S-Adenosyl-L-methionine <=> Cobalt-precorrin 8 + S-Adenosyl-L-homocysteine (R07775, EC 2.1.1.289). Catalysed by precorrin-6B C5,15-methyltransferase / cobalt-precorrin-6B C5,C15-methyltransferase: cbiE.
Step 12: Cobalt-precorrin 8 <=> Cobyrinate (R05814, EC 5.4.99.60). Catalysed by precorrin-8X/cobalt-precorrin-8 methylmutase: E3D00_09370.
Step 13: Cobyrinate <=> Cob(II)yrinate a,c diamide. Cobyrinate + 2 L-Glutamine + 2 ATP + 2 H2O <=> Cob(II)yrinate a,c diamide + 2 L-Glutamate + 2 ADP + 2 Orthophosphate (R05815, EC 6.3.5.11). Catalysed by cobyrinic acid a,c-diamide synthase: E3D00_09410.

Reductive pentose phosphate cycle (Calvin cycle) (module M00165, partly present):
Step 1: CO2 + D-Ribulose 1,5-bisphosphate <=> 3-Phospho-D-glycerate. Reaction R00024. No gene is listed for this step.
Step 2: 3-Phospho-D-glycerate <=> 3-Phospho-D-glyceroyl phosphate. ATP + 3-Phospho-D-glycerate <=> ADP + 3-Phospho-D-glyceroyl phosphate (R01512, EC 2.7.2.3). Catalysed by phosphoglycerate kinase: E3D00_02265.
Step 3: 3-Phospho-D-glyceroyl phosphate <=> D-Glyceraldehyde 3-phosphate. D-Glyceraldehyde 3-phosphate + Orthophosphate + NAD+ <=> 3-Phospho-D-glyceroyl phosphate + NADH + H+ (R01061, EC 1.2.1.12). Catalysed by glyceraldehyde 3-phosphate dehydrogenase (phosphorylating): gap (E3D00_02270).
Step 4: D-Glyceraldehyde 3-phosphate <=> Glycerone phosphate. Reaction R01015. No gene is listed for this step.
Step 5: D-Glyceraldehyde 3-phosphate + Glycerone phosphate <=> D-Fructose 1,6-bisphosphate. D-Fructose 1,6-bisphosphate <=> Glycerone phosphate + D-Glyceraldehyde 3-phosphate (R01068, EC 4.1.2.13). Catalysed by fructose-bisphosphate aldolase, class I: E3D00_09305.
Step 6: D-Fructose 1,6-bisphosphate <=> D-Fructose 6-phosphate. D-Fructose 1,6-bisphosphate + H2O <=> D-Fructose 6-phosphate + Orthophosphate (R00762, EC 3.1.3.11). Catalysed by fructose-1,6-bisphosphatase II / sedoheptulose-1,7-bisphosphatase: glpX (E3D00_02585).
Step 7: D-Fructose 6-phosphate + D-Glyceraldehyde 3-phosphate <=> D-Erythrose 4-phosphate + D-Xylulose 5-phosphate. Reaction R01067 (tkt), as in step 8 of module M00004.
Step 8: D-Erythrose 4-phosphate + Glycerone phosphate <=> Sedoheptulose 1,7-bisphosphate. Sedoheptulose 1,7-bisphosphate <=> Glycerone phosphate + D-Erythrose 4-phosphate (R01829, EC 4.1.2.13). Catalysed by fructose-bisphosphate aldolase, class I: E3D00_09305.
Step 9: From the product of step 7: D-Erythrose 4-phosphate + D-Fructose 6-phosphate <=> Sedoheptulose 7-phosphate + D-Glyceraldehyde 3-phosphate. Reaction R08575 (E3D00_06835), as in step 7 of module M00004.
Step 10: From the product of step 8: Sedoheptulose 1,7-bisphosphate <=> Sedoheptulose 7-phosphate. Sedoheptulose 1,7-bisphosphate + H2O <=> Sedoheptulose 7-phosphate + Orthophosphate (R01845, EC 3.1.3.11, 3.1.3.37). Catalysed by fructose-1,6-bisphosphatase II / sedoheptulose-1,7-bisphosphatase: glpX.
Step 11: Sedoheptulose 7-phosphate + D-Glyceraldehyde 3-phosphate <=> D-Ribose 5-phosphate + D-Xylulose 5-phosphate. Reaction R01641 (tkt), as in step 6 of module M00004.
Step 12: D-Ribose 5-phosphate <=> D-Ribulose 5-phosphate. Reaction R01056 (rpiA), as in step 5 of module M00004.
Step 13: From the product of step 11: D-Xylulose 5-phosphate <=> D-Ribulose 5-phosphate. Reaction R01529 (E3D00_05875), as in step 4 of module M00004.
Step 14: D-Ribulose 5-phosphate <=> D-Ribulose 1,5-bisphosphate. Reaction R01523. No gene is listed for this step.

Cobalamin biosynthesis, aerobic, uroporphyrinogen III => precorrin 2 => cobyrinate a,c-diamide (module M00925, partly present):
Step 1: Uroporphyrinogen III <=> Precorrin 2. Reaction R03194 (cobA), as in step 1 of module M00924.
Step 2: Precorrin 2 <=> Precorrin 3A. S-Adenosyl-L-methionine + Precorrin 2 <=> S-Adenosyl-L-homocysteine + Precorrin 3A + H+ (R03948, EC 2.1.1.130). Catalysed by precorrin-2/cobalt-factor-2 C20-methyltransferase: E3D00_09375.
Step 3: Precorrin 3A <=> Precorrin 3B. Precorrin 3A + Oxygen + NADH + H+ <=> Precorrin 3B + NAD+ + H2O (R05217, EC 1.14.13.83). Catalysed by precorrin-3B synthase: E3D00_09365.
Step 4: Precorrin 3B <=> Precorrin 4. S-Adenosyl-L-methionine + Precorrin 3B <=> S-Adenosyl-L-homocysteine + Precorrin 4 (R05180, EC 2.1.1.131). Catalysed by precorrin-3B C17-methyltransferase / cobalt-factor III methyltransferase: cobJ.
Step 5: Precorrin 4 <=> Precorrin 5. S-Adenosyl-L-methionine + Precorrin 4 <=> S-Adenosyl-L-homocysteine + Precorrin 5 (R05181, EC 2.1.1.133). Catalysed by precorrin-4/cobalt-precorrin-4 C11-methyltransferase: cobM.
Step 6: Precorrin 5 <=> Precorrin 6X. Reaction R05219. No gene is listed for this step.
Step 7: Precorrin 6X <=> Precorrin 6Y. Precorrin 6Y + NADP+ <=> Precorrin 6X + NADPH + H+ (R05150, EC 1.3.1.54). Catalysed by precorrin-6A/cobalt-precorrin-6A reductase: E3D00_09385.
Step 8: Precorrin 6Y <=> Precorrin 8X. 2 S-Adenosyl-L-methionine + Precorrin 6Y <=> 2 S-Adenosyl-L-homocysteine + Precorrin 8X + CO2 (R05149, EC 2.1.1.132). Catalysed by precorrin-6B C5,15-methyltransferase / cobalt-precorrin-6B C5,C15-methyltransferase: cbiE.
Step 9: Precorrin 8X <=> Hydrogenobyrinate (R05177, EC 5.4.99.61). Catalysed by precorrin-8X/cobalt-precorrin-8 methylmutase: E3D00_09370.
Step 10: Hydrogenobyrinate <=> Hydrogenobyrinate a,c diamide. Hydrogenobyrinate + 2 L-Glutamine + 2 ATP + 2 H2O <=> Hydrogenobyrinate a,c diamide + 2 Orthophosphate + 2 L-Glutamate + 2 ADP (R05224, EC 6.3.5.9). Catalysed by cobyrinic acid a,c-diamide synthase: E3D00_09410.
Step 11: Hydrogenobyrinate a,c diamide <=> Cob(II)yrinate a,c diamide. Hydrogenobyrinate a,c diamide + Cobalt ion + ATP + H2O <=> Cob(II)yrinate a,c diamide + Orthophosphate + ADP + H+ (R05227, EC 6.6.1.2). Catalysed by cobaltochelatase CobN: cobN (E3D00_09360); cobaltochelatase CobS: E3D00_00260; cobaltochelatase CobT: E3D00_00265.

Histidine biosynthesis, PRPP => histidine (module M00026, partly present):
Step 1: 5-Phospho-alpha-D-ribose 1-diphosphate <=> 1-(5-Phospho-D-ribosyl)-ATP. 1-(5-Phospho-D-ribosyl)-ATP + Diphosphate <=> ATP + 5-Phospho-alpha-D-ribose 1-diphosphate (R01071, EC 2.4.2.17). Catalysed by ATP phosphoribosyltransferase: E3D00_04280; ATP phosphoribosyltransferase regulatory subunit: E3D00_06285.
Step 2: 1-(5-Phospho-D-ribosyl)-ATP <=> Phosphoribosyl-AMP. 1-(5-Phospho-D-ribosyl)-ATP + H2O <=> Phosphoribosyl-AMP + Diphosphate (R04035, EC 3.6.1.31). Catalysed by phosphoribosyl-ATP pyrophosphohydrolase: E3D00_06515, E3D00_09990.
Step 3: Phosphoribosyl-AMP <=> 5-(5-Phospho-D-ribosylaminoformimino)-1-(5-phosphoribosyl)-imidazole-4-carboxamide. Phosphoribosyl-AMP + H2O <=> 5-(5-Phospho-D-ribosylaminoformimino)-1-(5-phosphoribosyl)-imidazole-4-carboxamide (R04037, EC 3.5.4.19). Catalysed by phosphoribosyl-AMP cyclohydrolase: hisI (E3D00_09005).
Step 4: 5-(5-Phospho-D-ribosylaminoformimino)-1-(5-phosphoribosyl)-imidazole-4-carboxamide <=> N-(5'-Phospho-D-1'-ribulosylformimino)-5-amino-1-(5''-phospho-D-ribosyl)-4-imidazolecarboxamide. Reaction R04640. No gene is listed for this step.
Step 5: N-(5'-Phospho-D-1'-ribulosylformimino)-5-amino-1-(5''-phospho-D-ribosyl)-4-imidazolecarboxamide <=> D-erythro-1-(Imidazol-4-yl)glycerol 3-phosphate. N-(5'-Phospho-D-1'-ribulosylformimino)-5-amino-1-(5''-phospho-D-ribosyl)-4-imidazolecarboxamide + L-Glutamine <=> D-erythro-1-(Imidazol-4-yl)glycerol 3-phosphate + 1-(5'-Phosphoribosyl)-5-amino-4-imidazolecarboxamide + L-Glutamate (R04558, EC 4.3.2.10). Catalysed by imidazole glycerol-phosphate synthase subunit HisF: hisF (E3D00_09985); imidazole glycerol-phosphate synthase subunit HisH: hisH (E3D00_09975).
Step 6: D-erythro-1-(Imidazol-4-yl)glycerol 3-phosphate <=> 3-(Imidazol-4-yl)-2-oxopropyl phosphate. D-erythro-1-(Imidazol-4-yl)glycerol 3-phosphate <=> 3-(Imidazol-4-yl)-2-oxopropyl phosphate + H2O (R03457, EC 4.2.1.19). Catalysed by imidazoleglycerol-phosphate dehydratase: hisB (E3D00_09965).
Step 7: 3-(Imidazol-4-yl)-2-oxopropyl phosphate <=> L-Histidinol phosphate. L-Histidinol phosphate + 2-Oxoglutarate <=> 3-(Imidazol-4-yl)-2-oxopropyl phosphate + L-Glutamate (R03243, EC 2.6.1.9). Catalysed by histidinol-phosphate aminotransferase: E3D00_06815.
Step 8: L-Histidinol phosphate <=> L-Histidinol. L-Histidinol phosphate + H2O <=> L-Histidinol + Orthophosphate (R03013, EC 3.1.3.15). Catalysed by histidinol-phosphatase: E3D00_00320.
Step 9: L-Histidinol <=> L-Histidinal. L-Histidinol + NAD+ <=> L-Histidinal + NADH + H+ (R03012, EC 1.1.1.23). Catalysed by histidinol dehydrogenase: hisD (E3D00_04285).
Step 10: L-Histidinal <=> L-Histidine. L-Histidinal + H2O + NAD+ <=> L-Histidine + NADH + H+ (R01163, EC 1.1.1.23). Catalysed by histidinol dehydrogenase: hisD.

Methionine salvage pathway (module M00034, partly present):
Step 1: L-Methionine <=> S-Adenosyl-L-methionine. Orthophosphate + Diphosphate + S-Adenosyl-L-methionine <=> ATP + L-Methionine + H2O (R00177, EC 2.5.1.6). Catalysed by S-adenosylmethionine synthetase: E3D00_05125.
Step 2: S-Adenosyl-L-methionine <=> S-Adenosylmethioninamine. S-Adenosyl-L-methionine + H+ <=> S-Adenosylmethioninamine + CO2 (R00178, EC 4.1.1.50). Catalysed by S-adenosylmethionine decarboxylase: speD (E3D00_04625).
Step 3: S-Adenosylmethioninamine <=> 5'-Methylthioadenosine. S-Adenosylmethioninamine + Putrescine <=> 5'-Methylthioadenosine + Spermidine (R01920, EC 2.5.1.16). Catalysed by spermidine synthase: speE (E3D00_04630).
Step 4: 5'-Methylthioadenosine <=> 5-Methylthio-D-ribose. Reaction R01401. No gene is listed for this step.
Step 5: 5-Methylthio-D-ribose <=> S-Methyl-5-thio-D-ribose 1-phosphate. ATP + 5-Methylthio-D-ribose <=> ADP + S-Methyl-5-thio-D-ribose 1-phosphate (R04143, EC 2.7.1.100). Catalysed by 5-methylthioribose kinase: mtnK (E3D00_07920).
* Alternative to steps 4-5: 5'-Methylthioadenosine <=> S-Methyl-5-thio-D-ribose 1-phosphate. 5'-Methylthioadenosine + Orthophosphate <=> Adenine + S-Methyl-5-thio-D-ribose 1-phosphate (R01402, EC 2.4.2.28). Catalysed by 5'-methylthioadenosine phosphorylase: E3D00_08430; purine-nucleoside/S-methyl-5'-thioadenosine phosphorylase / adenosine deaminase: pgeF (E3D00_04815).
Step 6: S-Methyl-5-thio-D-ribose 1-phosphate <=> S-Methyl-5-thio-D-ribulose 1-phosphate (R04420, EC 5.3.1.23). Catalysed by methylthioribose-1-phosphate isomerase: mtnA (E3D00_02655).
Step 7: S-Methyl-5-thio-D-ribulose 1-phosphate <=> 2,3-Diketo-5-methylthiopentyl-1-phosphate. S-Methyl-5-thio-D-ribulose 1-phosphate <=> 2,3-Diketo-5-methylthiopentyl-1-phosphate + H2O (R07392, EC 4.2.1.109). Catalysed by methylthioribulose-1-phosphate dehydratase: E3D00_03635.
Step 8: 2,3-Diketo-5-methylthiopentyl-1-phosphate <=> 2-Hydroxy-3-keto-5-methylthiopentenyl-1-phosphate. Reaction R07393. No gene is listed for this step.
Step 9: 2-Hydroxy-3-keto-5-methylthiopentenyl-1-phosphate <=> 1,2-Dihydroxy-5-(methylthio)pent-1-en-3-one. Reaction R07394. No gene is listed for this step.
* Alternative to steps 8-9: 2,3-Diketo-5-methylthiopentyl-1-phosphate <=> 1,2-Dihydroxy-5-(methylthio)pent-1-en-3-one. 2,3-Diketo-5-methylthiopentyl-1-phosphate + H2O <=> 1,2-Dihydroxy-5-(methylthio)pent-1-en-3-one + Orthophosphate (R07395, EC 3.1.3.77). Catalysed by enolase-phosphatase E1: mtnC (E3D00_03625).
Step 10: 1,2-Dihydroxy-5-(methylthio)pent-1-en-3-one <=> 4-Methylthio-2-oxobutanoic acid. 1,2-Dihydroxy-5-(methylthio)pent-1-en-3-one + Oxygen <=> 4-Methylthio-2-oxobutanoic acid + Formate (R07364, EC 1.13.11.54). Catalysed by 1,2-dihydroxy-3-keto-5-methylthiopentene dioxygenase: E3D00_03630.
Step 11: 4-Methylthio-2-oxobutanoic acid => L-Methionine. Reaction R07396 or R12507. No gene is listed for this step.

KDO2-lipid A biosynthesis, Raetz pathway, LpxL-LpxM type (module M00060, partly present):
Step 1: UDP-N-acetyl-alpha-D-glucosamine <=> UDP-3-O-(3-hydroxytetradecanoyl)-N-acetylglucosamine. (3R)-3-Hydroxytetradecanoyl-[acyl-carrier protein] + UDP-N-acetyl-alpha-D-glucosamine <=> Acyl-carrier protein + UDP-3-O-(3-hydroxytetradecanoyl)-N-acetylglucosamine (R04567, EC 2.3.1.129). Catalysed by UDP-N-acetylglucosamine acyltransferase: lpxA (E3D00_08110).
Step 2: UDP-3-O-(3-hydroxytetradecanoyl)-N-acetylglucosamine <=> UDP-3-O-(3-hydroxytetradecanoyl)-D-glucosamine. UDP-3-O-(3-hydroxytetradecanoyl)-N-acetylglucosamine + H2O <=> UDP-3-O-(3-hydroxytetradecanoyl)-D-glucosamine + Acetate (R04587, EC 3.5.1.108). Catalysed by UDP-3-O-[3-hydroxymyristoyl] N-acetylglucosamine deacetylase: E3D00_00850.
Step 3: UDP-3-O-(3-hydroxytetradecanoyl)-D-glucosamine <=> UDP-2,3-bis(3-hydroxytetradecanoyl)glucosamine. UDP-3-O-(3-hydroxytetradecanoyl)-D-glucosamine + (3R)-3-Hydroxytetradecanoyl-[acyl-carrier protein] <=> UDP-2,3-bis(3-hydroxytetradecanoyl)glucosamine + Acyl-carrier protein (R04550, EC 2.3.1.191). Catalysed by UDP-3-O-[3-hydroxymyristoyl] glucosamine N-acyltransferase: lpxD (E3D00_08100).
Step 4: UDP-2,3-bis(3-hydroxytetradecanoyl)glucosamine <=> Lipid X. UDP-2,3-bis(3-hydroxytetradecanoyl)glucosamine + H2O <=> UMP + Lipid X (R04549, EC 3.6.1.54). Catalysed by UDP-2,3-diacylglucosamine hydrolase: E3D00_08115.
Step 5: UDP-2,3-bis(3-hydroxytetradecanoyl)glucosamine + Lipid X <=> Lipid A disaccharide. UDP-2,3-bis(3-hydroxytetradecanoyl)glucosamine + Lipid X <=> UDP + Lipid A disaccharide (R04606, EC 2.4.1.182). Catalysed by lipid-A-disaccharide synthase: E3D00_01445.
Step 6: Lipid A disaccharide <=> 2,3,2'3'-Tetrakis(3-hydroxytetradecanoyl)-D-glucosaminyl-1,6-beta-D-glucosamine 1,4'-bisphosphate. ATP + Lipid A disaccharide <=> ADP + 2,3,2'3'-Tetrakis(3-hydroxytetradecanoyl)-D-glucosaminyl-1,6-beta-D-glucosamine 1,4'-bisphosphate (R04657, EC 2.7.1.130). Catalysed by tetraacyldisaccharide 4'-kinase: lpxK (E3D00_08835).
Step 7: 2,3,2'3'-Tetrakis(3-hydroxytetradecanoyl)-D-glucosaminyl-1,6-beta-D-glucosamine 1,4'-bisphosphate <=> 3-Deoxy-D-manno-octulosonyl-lipid IV(A). 2,3,2'3'-Tetrakis(3-hydroxytetradecanoyl)-D-glucosaminyl-1,6-beta-D-glucosamine 1,4'-bisphosphate + CMP-3-deoxy-D-manno-octulosonate <=> 3-Deoxy-D-manno-octulosonyl-lipid IV(A) + CMP (R04658, EC 2.4.99.12). Catalysed by 3-deoxy-D-manno-octulosonic-acid transferase: E3D00_08840.
Step 8: 3-Deoxy-D-manno-octulosonyl-lipid IV(A) <=> KDO2-lipid IVA. 3-Deoxy-D-manno-octulosonyl-lipid IV(A) + CMP-3-deoxy-D-manno-octulosonate <=> KDO2-lipid IVA + CMP (R05074, EC 2.4.99.13). Catalysed by 3-deoxy-D-manno-octulosonic-acid transferase: E3D00_08840.
Step 9: KDO2-lipid IVA <=> Lauroyl-KDO2-lipid IV(A). Dodecanoyl-[acyl-carrier protein] + KDO2-lipid IVA <=> Lauroyl-KDO2-lipid IV(A) + Acyl-carrier protein (R05146, EC 2.3.1.241). Catalysed by Kdo2-lipid IVA lauroyltransferase/acyltransferase: E3D00_08830.
Step 10: Lauroyl-KDO2-lipid IV(A) <=> KDO2-lipid A. Reaction R05075. No gene is listed for this step.

Riboflavin biosynthesis, plants and bacteria, GTP => riboflavin/FMN/FAD (module M00125, partly present):
Step 1: GTP <=> 2,5-Diamino-6-(5-phospho-D-ribosylamino)pyrimidin-4(3H)-one. GTP + 4 H2O <=> Formate + 2,5-Diamino-6-(5-phospho-D-ribosylamino)pyrimidin-4(3H)-one + 2 Orthophosphate (R00425, EC 3.5.4.25). Catalysed by 3,4-dihydroxy 2-butanone 4-phosphate synthase / GTP cyclohydrolase II: ribB (E3D00_04240).
Step 2: 2,5-Diamino-6-(5-phospho-D-ribosylamino)pyrimidin-4(3H)-one <=> 5-Amino-6-(5'-phosphoribosylamino)uracil. 2,5-Diamino-6-(5-phospho-D-ribosylamino)pyrimidin-4(3H)-one + H2O <=> 5-Amino-6-(5'-phosphoribosylamino)uracil + Ammonia (R03459, EC 3.5.4.26). Catalysed by diaminohydroxyphosphoribosylaminopyrimidine deaminase / 5-amino-6-(5-phosphoribosylamino)uracil reductase: ribD (E3D00_04230).
Step 3: 5-Amino-6-(5'-phosphoribosylamino)uracil <=> 5-Amino-6-(5'-phospho-D-ribitylamino)uracil. 5-Amino-6-(5'-phospho-D-ribitylamino)uracil + NADP+ <=> 5-Amino-6-(5'-phosphoribosylamino)uracil + NADPH + H+ (R03458, EC 1.1.1.193). Catalysed by diaminohydroxyphosphoribosylaminopyrimidine deaminase / 5-amino-6-(5-phosphoribosylamino)uracil reductase: ribD.
Step 4: 5-Amino-6-(5'-phospho-D-ribitylamino)uracil <=> 5-Amino-6-(1-D-ribitylamino)uracil. Reaction R07280. No gene is listed for this step.
Step 5: New starting compound: D-Ribulose 5-phosphate <=> L-3,4-Dihydroxybutan-2-one 4-phosphate. D-Ribulose 5-phosphate <=> L-3,4-Dihydroxybutan-2-one 4-phosphate + Formate (R07281, EC 4.1.99.12). Catalysed by 3,4-dihydroxy 2-butanone 4-phosphate synthase / GTP cyclohydrolase II: ribB.
Step 6: 5-Amino-6-(1-D-ribitylamino)uracil + L-3,4-Dihydroxybutan-2-one 4-phosphate <=> 6,7-Dimethyl-8-(D-ribityl)lumazine. 5-Amino-6-(1-D-ribitylamino)uracil + L-3,4-Dihydroxybutan-2-one 4-phosphate <=> 6,7-Dimethyl-8-(D-ribityl)lumazine + 2 H2O + Orthophosphate (R04457, EC 2.5.1.78). Catalysed by 6,7-dimethyl-8-ribityllumazine synthase: E3D00_04245.
Step 7: 6,7-Dimethyl-8-(D-ribityl)lumazine <=> Riboflavin. 2 6,7-Dimethyl-8-(D-ribityl)lumazine <=> Riboflavin + 5-Amino-6-(1-D-ribitylamino)uracil (R00066, EC 2.5.1.9). Catalysed by riboflavin synthase: E3D00_04235.
Step 8: Riboflavin <=> FMN. ATP + Riboflavin <=> ADP + FMN (R00549, EC 2.7.1.26). Catalysed by riboflavin kinase / FMN adenylyltransferase: E3D00_03620.
Step 9: FMN <=> FAD. ATP + FMN <=> Diphosphate + FAD (R00161, EC 2.7.7.2). Catalysed by riboflavin kinase / FMN adenylyltransferase: E3D00_03620.

Glycolysis (Embden-Meyerhof pathway), glucose => pyruvate (module M00001, partly present):
Step 1: alpha-D-Glucose <=> alpha-D-Glucose 6-phosphate. Reaction R01786 (glk), as in step 1 of module M00549.
Step 2: alpha-D-Glucose 6-phosphate <=> D-Fructose 6-phosphate. Reaction R13199 (E3D00_06835), as in step 9 of module M00004.
Step 3: D-Fructose 6-phosphate <=> D-Fructose 1,6-bisphosphate. Reaction R00756 or R05805. No gene is listed for this step.
Step 4: D-Fructose 1,6-bisphosphate <=> Glycerone phosphate + D-Glyceraldehyde 3-phosphate. Reaction R01068 (E3D00_09305), as in step 5 of module M00165.
Step 5: Glycerone phosphate <=> D-Glyceraldehyde 3-phosphate. Reaction R01015. No gene is listed for this step.
Step 6: D-Glyceraldehyde 3-phosphate <=> 3-Phospho-D-glyceroyl phosphate. Reaction R01061 (gap), as in step 3 of module M00165.
Step 7: 3-Phospho-D-glyceroyl phosphate <=> 3-Phospho-D-glycerate. Reaction R01512 (E3D00_02265), as in step 2 of module M00165.
Step 8: 3-Phospho-D-glycerate <=> 2-Phospho-D-glycerate. 2-Phospho-D-glycerate <=> 3-Phospho-D-glycerate (R01518, EC 5.4.2.11). Catalysed by 2,3-bisphosphoglycerate-dependent phosphoglycerate mutase: gpmA (E3D00_06870).
Step 9: 2-Phospho-D-glycerate <=> Phosphoenolpyruvate. 2-Phospho-D-glycerate <=> Phosphoenolpyruvate + H2O (R00658, EC 4.2.1.11). Catalysed by enolase 1/2/3: E3D00_09755.
Step 10: Phosphoenolpyruvate <=> Pyruvate. ATP + Pyruvate <=> ADP + Phosphoenolpyruvate (R00200, EC 2.7.1.40). Catalysed by pyruvate kinase: pyk (E3D00_09625).

Methionine biosynthesis, aspartate => homoserine => methionine (module M00017, partly present):
Step 1: L-Aspartate <=> 4-Phospho-L-aspartate. Reaction R00480 (E3D00_00200), as in step 1 of module M00016.
Step 2: 4-Phospho-L-aspartate <=> L-Aspartate 4-semialdehyde. Reaction R02291 (E3D00_05085), as in step 2 of module M00016.
Step 3: L-Aspartate 4-semialdehyde <=> L-Homoserine. Reaction R01773 (E3D00_02580), as in step 3 of module M00018. Alternatively: Reaction R01775 (E3D00_02580), as in step 3 of module M00018.
Step 4: L-Homoserine <=> O-Succinyl-L-homoserine. Succinyl-CoA + L-Homoserine <=> CoA + O-Succinyl-L-homoserine (R01777, EC 2.3.1.46). Catalysed by homoserine O-acetyltransferase/O-succinyltransferase: E3D00_01150.
Step 5: O-Succinyl-L-homoserine <=> L-Cystathionine. Reaction R03260. No gene is listed for this step.
Step 6: From the product of step 3: L-Homoserine <=> O-Phospho-L-homoserine. Reaction R01771 (E3D00_00910), as in step 4 of module M00018.
Step 7: O-Phospho-L-homoserine <=> L-Cystathionine. Reaction R13363. No gene is listed for this step.
Step 8: L-Cystathionine <=> L-Homocysteine. L-Cystathionine + H2O <=> L-Homocysteine + Ammonia + Pyruvate (R01286, EC 4.4.1.13). Catalysed by cysteine-S-conjugate beta-lyase: metC (E3D00_00335).
Step 9: L-Homocysteine <=> L-Methionine. 5-Methyltetrahydrofolate + L-Homocysteine <=> Tetrahydrofolate + L-Methionine (R00946, EC 2.1.1.13). Catalysed by 5-methyltetrahydrofolate--homocysteine methyltransferase: metH (E3D00_09215).

Heme biosynthesis, plants and bacteria, glutamate => heme (module M00121, partly present):
Step 1: L-Glutamate <=> L-Glutamyl-tRNA(Glu). tRNA(Glu) + L-Glutamate + ATP <=> L-Glutamyl-tRNA(Glu) + Diphosphate + AMP (R05578, EC 6.1.1.17). Catalysed by glutamyl-tRNA synthetase: E3D00_03495, E3D00_07880.
Step 2: L-Glutamyl-tRNA(Glu) <=> (S)-4-Amino-5-oxopentanoate. Reaction R04109. No gene is listed for this step.
Step 3: (S)-4-Amino-5-oxopentanoate <=> 5-Aminolevulinate. Reaction R02272. No gene is listed for this step.
Step 4: 5-Aminolevulinate <=> Porphobilinogen. 2 5-Aminolevulinate <=> Porphobilinogen + 2 H2O (R00036, EC 4.2.1.24). Catalysed by porphobilinogen synthase: hemB (E3D00_09910).
Step 5: Porphobilinogen <=> Hydroxymethylbilane. 4 Porphobilinogen + H2O <=> Hydroxymethylbilane + 4 Ammonia (R00084, EC 2.5.1.61). Catalysed by hydroxymethylbilane synthase: hemC (E3D00_08380).
Step 6: Hydroxymethylbilane <=> Uroporphyrinogen III. Hydroxymethylbilane <=> Uroporphyrinogen III + H2O (R03165, EC 4.2.1.75). Catalysed by uroporphyrinogen-III synthase: E3D00_08385.
Step 7: Uroporphyrinogen III <=> Coproporphyrinogen III. Uroporphyrinogen III <=> Coproporphyrinogen III + 4 CO2 (R03197, EC 4.1.1.37). Catalysed by uroporphyrinogen decarboxylase: E3D00_04415.
Step 8: Coproporphyrinogen III <=> Protoporphyrinogen IX. Coproporphyrinogen III + Oxygen <=> Protoporphyrinogen IX + 2 CO2 + 2 H2O (R03220, EC 1.3.3.3). Catalysed by coproporphyrinogen III oxidase: hemF (E3D00_08425).
Step 9: Protoporphyrinogen IX <=> Protoporphyrin. Protoporphyrinogen IX + 3 Acceptor <=> Protoporphyrin + 3 Reduced acceptor (R12605, EC 1.3.99.-). Catalysed by protoporphyrinogen IX oxidase: hemJ (E3D00_04405).
Step 10: Protoporphyrin <=> Heme. Protoporphyrin + Fe2+ <=> Heme + 2 H+ (R00310, EC 4.98.1.1). Catalysed by protoporphyrin/coproporphyrin ferrochelatase: E3D00_05095.

C5 isoprenoid biosynthesis, non-mevalonate pathway (module M00096, partly present):
Step 1: D-Glyceraldehyde 3-phosphate + Pyruvate <=> 1-Deoxy-D-xylulose 5-phosphate. Pyruvate + D-Glyceraldehyde 3-phosphate <=> 1-Deoxy-D-xylulose 5-phosphate + CO2 (R05636, EC 2.2.1.7). Catalysed by 1-deoxy-D-xylulose-5-phosphate synthase: E3D00_01400.
Step 2: 1-Deoxy-D-xylulose 5-phosphate <=> 2-C-Methyl-D-erythritol 4-phosphate. 2-C-Methyl-D-erythritol 4-phosphate + NADP+ <=> 1-Deoxy-D-xylulose 5-phosphate + NADPH + H+ (R05688, EC 1.1.1.267). Catalysed by 1-deoxy-D-xylulose-5-phosphate reductoisomerase: E3D00_08080.
Step 3: 2-C-Methyl-D-erythritol 4-phosphate <=> 4-(Cytidine 5'-diphospho)-2-C-methyl-D-erythritol. 2-C-Methyl-D-erythritol 4-phosphate + CTP <=> 4-(Cytidine 5'-diphospho)-2-C-methyl-D-erythritol + Diphosphate (R05633, EC 2.7.7.60). Catalysed by 2-C-methyl-D-erythritol 4-phosphate cytidylyltransferase / 2-C-methyl-D-erythritol 2,4-cyclodiphosphate synthase: E3D00_06660.
